One subsystem of blankName (saracardoso/Metabolic_Models), a genome-scale metabolic model of Homo sapiens: 12 reactions and 6 genes.

- H+ + myristoyl-CoA + NADPH + O2 => (9E)-tetradecenoyl-CoA + 2 H2O + NADP+ in the cytosol. MAR02281 (EC 1.14.19.1), encoded by SCD or SCD5. Closed in the default model.
- H+ + myristoyl-CoA + NADPH + O2 => (7Z)-tetradecenoyl-CoA + 2 H2O + NADP+ in the cytosol. MAR02282 (EC 1.14.19.1), encoded by SCD or SCD5.
- H+ + myristoyl-CoA + NADPH + O2 => 5-tetradecenoyl-CoA + 2 H2O + NADP+ in the cytosol. MAR02284 (EC 1.14.19.1), encoded by SCD or SCD5.
- H+ + NADPH + O2 + palmitoyl-CoA => 2 H2O + NADP+ + palmitoleoyl-CoA in the cytosol. MAR02286 (EC 1.14.19.1), encoded by SCD or SCD5. Closed in the default model.
- H+ + NADPH + O2 + palmitoyl-CoA => 7-hexadecenoyl-CoA + 2 H2O + NADP+ in the cytosol. MAR02287 (EC 1.14.19.1), encoded by SCD or SCD5. Closed in the default model.
- H+ + NADPH + O2 + stearoyl-CoA => (13Z)-octadecenoyl-CoA + 2 H2O + NADP+ in the cytosol. MAR02292 (EC 1.14.19.1), encoded by SCD or SCD5. Closed in the default model.
- H+ + NADPH + O2 + stearoyl-CoA => cis-vaccenoyl-CoA + 2 H2O + NADP+ in the cytosol. MAR02293 (EC 1.14.19.1), encoded by SCD or SCD5.
- H+ + NADPH + O2 + stearoyl-CoA => 2 H2O + NADP+ + oleoyl-CoA in the cytosol. MAR02294 (EC 1.14.19.1), encoded by SCD or SCD5 or FADS6. Closed in the default model.
- H+ + NADPH + O2 + oleoyl-CoA => (6Z,9Z)-octadecadienoyl-CoA + 2 H2O + NADP+ in the cytosol. MAR02359 (EC 1.14.19.-), encoded by FADS2 or FADS1 or FADS3. Closed in the default model.
- H+ + NADPH + O2 + stearoyl-CoA => (9E)-octadecenoyl-CoA + 2 H2O + NADP+ in the cytosol. MAR02295 (EC 1.14.19.1), encoded by SCD or SCD5.
- H+ + NADPH + O2 + stearoyl-CoA => (7Z)-octadecenoyl-CoA + 2 H2O + NADP+ in the cytosol. MAR02296 (EC 1.14.19.1), encoded by SCD or SCD5.
- (8Z,11Z)-eicosadienoyl-CoA + H+ + NADPH + O2 => (5Z,8Z,11Z)-eicosatrienoyl-CoA + 2 H2O + NADP+ in the cytosol. MAR02365 (EC 1.14.19.-), encoded by FADS2 or FADS1 or FADS3.

Genes: SCD, SCD5, FADS6, FADS2, FADS1, FADS3

Subsystem: Fatty acid desaturation (even-chain)